Fatty acid oxidation in Pseudomonas stutzeri KOS6
Subsystem of AGORA2 Pseudomonas stutzeri KOS6, a genome-scale metabolic model of Pseudomonas stutzeri KOS6, version 2.01. It holds 9 reactions and 12 genes.
Reactions are grouped by the subsystem they have in other AGORA2 strains.

reaction | equation | compartment | EC | gene rule | PMID
acetyl-CoA C-acyltransferase (butanoyl-CoA) (r) | Acetyl-CoA + Butanoyl-CoA <=> 3-Oxohexanoyl-CoA + Coenzyme A | cytoplasm | 2.3.1.16 | B597_RS39795 or B597_RS24355 or B597_RS40255 or B597_RS39250 or B597_RS28415 or B597_RS44515 or B597_RS36095 or B597_RS39250 or B597_RS28415 or B597_RS39795 or B597_RS40255 or B597_RS24355 | -
acetyl-CoA C-acyltransferase (hexanoyl-CoA) (r) | Acetyl-CoA + Hexanoyl-CoA (n-C6:0CoA) <=> 3-Oxooctanoyl-CoA + Coenzyme A | cytoplasm | 2.3.1.16 | B597_RS24355 or B597_RS40255 or B597_RS39795 or B597_RS28415 or B597_RS39250 | -
acetyl-CoA C-acyltransferase (octanoyl-CoA) (r) | Acetyl-CoA + Octanoyl-CoA (n-C8:0CoA) <=> 3-Oxodecanoyl-CoA + Coenzyme A | cytoplasm | 2.3.1.16 | B597_RS28415 or B597_RS39250 or B597_RS39795 or B597_RS40255 or B597_RS24355 | -
acetyl-CoA C-acyltransferase (decanoyl-CoA) (r) | Acetyl-CoA + Decanoyl-CoA (n-C10:0CoA) <=> 3-Oxododecanoyl-CoA + Coenzyme A | cytoplasm | 2.3.1.16 | B597_RS39795 or B597_RS24355 or B597_RS40255 or B597_RS28415 or B597_RS39250 | -
acetyl-CoA C-acyltransferase (dodecanoyl-CoA) (r) | Acetyl-CoA + Dodecanoyl-CoA (n-C12:0CoA) <=> 3-Oxotetradecanoyl-CoA + Coenzyme A | cytoplasm | 2.3.1.16 | B597_RS39250 or B597_RS28415 or B597_RS39795 or B597_RS24355 or B597_RS40255 | -
acetyl-CoA C-acyltransferase (tetradecanoyl-CoA) (r) | Acetyl-CoA + Tetradecanoyl-CoA (n-C14:0CoA) <=> 3-oxopalmitoyl-CoA(4-) + Coenzyme A | cytoplasm | 2.3.1.16 | B597_RS39795 or B597_RS24355 or B597_RS40255 or B597_RS28415 or B597_RS39250 | -
Acetyl Coenzyme A Carboxylase | Acetyl-CoA + ATP + Bicarbonate => ADP + proton + Malonyl-CoA + hydrogenphosphate | cytoplasm | 6.4.1.2 | B597_RS28210 | -
Malonyl Coenzyme A-Acp Transacylase | acyl carrier protein + Malonyl-CoA <=> Coenzyme A + Malonyl-[acyl-carrier protein] | cytoplasm | 2.3.1.85 | B597_RS25465 or B597_RS32285 | -
Acetyl Coenzyme A Acp Transacylase | acyl carrier protein + Acetyl-CoA <=> Acetyl-ACP + Coenzyme A | cytoplasm | 2.3.1.38 | B597_RS26515 and B597_RS25450 | -